Halo-GEM_v1 (Halo-GEM): (5Z)-dodecenoate biosynthesis II;(5Z)-dodecenoate biosynthesis I
Organism: an organism that the file does not name
5 reactions and 5 genes.

- O-(S-2E-decenoylpantetheine-4'-phosphoryl)-L-serine residue <=> Cis-delta-3-decenoyl-ACPs in the cytosol. trans-2-decenoyl-ACP isomerase;(2E)-dec-2-enoyl-[acp] isomerase;trans-2-decenoyl-[acyl-carrier-protein] isomerase;trans-2-decenoyl-[acyl-carrier protein] isomerase (EC 5.3.3.14), encoded by TD01GL000148.
- Cis-delta-3-decenoyl-ACPs + Malonyl-acyl-carrierprotein- + H+ => Acyl carrier protein + CO2 + O-[S-3-oxo-(5Z-dodecenoylpantetheine)-4'-phosphoryl]-L-serine residue in the cytosol. (5Z)-3-oxo-dodec-5-enoyl-[acp] synthase;beta-keto-cis-Delta5-dodecenoyl-[acp] synthase (EC 2.3.1.179, 2.3.1.41), encoded by TD01GL000147.
- NADPH + H+ + O-[S-3-oxo-(5Z-dodecenoylpantetheine)-4'-phosphoryl]-L-serine residue => NADP+ + O-[S-(3R)-hydroxy-(5Z)-dodecenoylpantetheine-4'-phosphoryl]-L-serine residue in the cytosol. 3-oxo-cis-Delta5-dodecenoyl-[acp] reductase (EC 1.1.1.100), encoded by TD01GL002267.
- O-[S-(3R)-hydroxy-(5Z)-dodecenoylpantetheine-4'-phosphoryl]-L-serine residue => O-[S-(2E,5Z-dodecadienoylpantetheine)-4'-phosphoryl]-L-serine residue + H2O in the cytosol. 3-hydroxy cis Delta5-dodecenoyl-[acp] dehydratase (EC 4.2.1.59), encoded by TD01GL000534.
- NADH + H+ + O-[S-(2E,5Z-dodecadienoylpantetheine)-4'-phosphoryl]-L-serine residue => Cis-Delta5-dodecenoyl-ACPs + NAD+ in the cytosol. cis-Delta5-dodecenoyl-[acp]:NAD+ oxidoreductase (EC 1.3.1.9), encoded by TD01GL002067.

Genes: TD01GL000534, TD01GL000148, TD01GL002067, TD01GL000147, TD01GL002267